Path2Models BMID000000140841: Valine, leucine and isoleucine biosynthesis
Organism: Macrococcus caseolyticus (strain JCSC5402)
16 reactions and 14 genes.
The model assigns no subsystems; reactions are grouped by the KEGG pathway of their KEGG reaction, so a group may be only a fragment of its pathway. Arrows are two-way because the pipeline did not curate directions.

- 3-hydroxy-3-methyl-2-oxobutanoate <-> 2-acetyllactate in the intracellular. 2-Acetolactate methylmutase (EC 1.1.1.86, 5.4.99.3), encoded by MCCL_0858.
- H(+) + 2 pyruvate <-> CO(2) + 2-acetyllactate in the intracellular. pyruvate:pyruvate acetaldehydetransferase (decarboxylating) (EC 2.2.1.6, 4.1.3.18), encoded by MCCL_0010 or MCCL_0859 or MetaCyc_GI03_10_MONOMER or MetaCyc_GI03_871_MONOMER.
- H(+) + 2-oxobutanoate + pyruvate <-> (S)-2-hydroxy-2-ethyl-3-oxobutanoate + CO(2) in the intracellular. pyruvate:2-oxobutanoate acetaldehydetransferase (decarboxylating) (EC 2.2.1.6, 4.1.3.18), encoded by MCCL_0010 or MCCL_0859 or MetaCyc_GI03_10_MONOMER or MetaCyc_GI03_871_MONOMER.
- (S)-2-hydroxy-2-ethyl-3-oxobutanoate <-> (R)-3-hydroxy-3-methyl-2-oxopentanoate in the intracellular. (S)-2-Aceto-2-hydroxybutanoate:NADP+ oxidoreductase (isomerizing) (EC 1.1.1.86, 5.4.99.3), encoded by MCCL_0858.
- H(+) + (R)-3-hydroxy-3-methyl-2-oxopentanoate + NADPH <-> (2R,3R)-2,3-dihydroxy-3-methylpentanoate + NADP(+) in the intracellular. (R)-2,3-Dihydroxy-3-methylpentanoate:NADP+ oxidoreductase (isomerizing) (EC 1.1.1.86), encoded by MCCL_0858.
- H2O + (S)-3-methyl-2-oxovalerate <-> (2R,3R)-2,3-dihydroxy-3-methylpentanoate in the intracellular. (R)-2,3-Dihydroxy-3-methylpentanoate hydro-lyase (EC 4.2.1.9), encoded by MCCL_0860 or MetaCyc_GI03_872_MONOMER.
- H(+) + 3-hydroxy-3-methyl-2-oxobutanoate + NADPH <-> NADP(+) + 2,3-dihydroxy-3-methylbutanoate in the intracellular. (R)-2,3-Dihydroxy-3-methylbutanoate:NADP+ oxidoreductase (isomerizing) (EC 1.1.1.86), encoded by MCCL_0858.
- 2,3-dihydroxy-3-methylbutanoate <-> H2O + 3-methyl-2-oxobutanoate in the intracellular. 2,3-Dihydroxy-3-methylbutanoate hydro-lyase (EC 4.2.1.9), encoded by MCCL_0860 or MetaCyc_GI03_872_MONOMER.
- 3-methyl-2-oxobutanoate + L-glutamate <-> L-valine zwitterion + 2-oxoglutarate in the intracellular. L-Valine:2-oxoglutarate aminotransferase (EC 2.6.1.42, 2.6.1.6), encoded by MCCL_1855 or MCCL_1161 or MetaCyc_GI03_1905_MONOMER.
- 2-oxoglutarate + L-isoleucine zwitterion <-> (S)-3-methyl-2-oxovalerate + L-glutamate in the intracellular. L-Isoleucine:2-oxoglutarate aminotransferase (EC 2.6.1.42, 2.6.1.67), encoded by MCCL_1855 or MCCL_1161 or MetaCyc_GI03_1905_MONOMER.
- H2O + L-isoleucine zwitterion + NAD(+) <-> H(+) + NADH(2-) + NH4(+) + (S)-3-methyl-2-oxovalerate in the intracellular. L-Isoleucine:NAD+ oxidoreductase(deaminating) (EC 1.4.1.9), encoded by MCCL_1161 or MCCL_1855.
- H(+) + NADH(2-) + NH4(+) + 4-methyl-2-oxopentanoate <-> L-leucine zwitterion + H2O + NAD(+) in the intracellular. L-leucine:NAD+ oxidoreductase (deaminating) (EC 1.4.1.9), encoded by MCCL_1161 or MCCL_1855 or MetaCyc_GI03_1172_MONOMER.
- 4-methyl-2-oxopentanoate + L-glutamate <-> L-leucine zwitterion + 2-oxoglutarate in the intracellular. L-Leucine:2-oxoglutarate aminotransferase (EC 2.6.1.42, 2.6.1.6, 2.6.1.67), encoded by MCCL_1855 or MCCL_1161 or MetaCyc_GI03_1905_MONOMER.
- H(+) + NADH(2-) + NH4(+) + 3-methyl-2-oxobutanoate <-> L-valine zwitterion + H2O + NAD(+) in the intracellular. L-Valine:NAD+ oxidoreductase(deaminating) (EC 1.4.1.23, 1.4.1.9), encoded by MCCL_1161 or MCCL_1855.
- 3-methyl-2-oxobutanoate + L-alanine zwitterion <-> L-valine zwitterion + pyruvate in the intracellular. L-Valine:pyruvate aminotransferase (EC 2.6.1.66), encoded by MCCL_1161 or MCCL_1855.
- NH4(+) + 2-oxobutanoate <-> L-threonine zwitterion in the intracellular. L-threonine ammonia-lyase (2-oxobutanoate-forming) (EC 4.3.1.19), encoded by MCCL_0857 or MetaCyc_GI03_821_MONOMER or MetaCyc_GI03_869_MONOMER.

Genes: MCCL_0857, MetaCyc_GI03_821_MONOMER, MetaCyc_GI03_869_MONOMER, MCCL_1161, MCCL_1855, MetaCyc_GI03_1172_MONOMER, MetaCyc_GI03_1905_MONOMER, MCCL_0858, MCCL_0860, MetaCyc_GI03_872_MONOMER, MCCL_0010, MCCL_0859, MetaCyc_GI03_10_MONOMER, MetaCyc_GI03_871_MONOMER